1075106.4 (emmamglass/ProbioticsAndWomensHealth): Citrate cycle (TCA cycle)
Organism: Bifidobacterium animalis subsp. lactis BLC1
7 reactions and 7 genes.
The model file names no subsystems; reactions are grouped by the subsystem or pathway that their identifiers have in BiGG, VMH, KEGG or MetaCyc, so a group may be only a fragment of its pathway.
Identifiers like bla:BLA_1337 are KEGG genes, often of other species, which seem to stand in for this genome's matching genes.

1. Succinate Thiokinase (rxn28991_c), EC 6.2.1.5
   ATP + CoA + Succinate <-> ADP + Phosphate + Succinyl-CoA  (cytosol)
   Genes: bla:BLA_1337 or bla:BLA_1338

2. Citrate Synthase (rxn34204_c), EC 2.3.3.1, 2.3.3.16, 2.3.3.3
   H2O + Acetyl-CoA + Oxaloacetate -> CoA + H+ + Citrate  (cytosol)
   Genes: bla:BLA_1071

3. Aconitate Hydratase (rxn33231_c), EC 4.2.1.3, 4.2.1.4
   Citrate <-> H2O + cis-Aconitate  (cytosol)
   Genes: bla:BLA_0712

4. Aconitate Hydratase, Cytoplasmic, Putative / Citrate Hydro-Lyase/Aconitase, Putative (rxn34304_c), EC 4.2.1.3
   cis-Aconitate + H2O <-> Isocitrate  (cytosol)
   Genes: bla:BLA_0712

5. Isocitrate:Nadp+ Oxidoreductase (rxn32171_c), EC 1.1.1.42
   NADP + Isocitrate <-> NADPH + H+ + Oxalosuccinate  (cytosol)
   Genes: bla:BLA_1290

6. IDH (ambiguous) (rxn25051_c), EC 1.1.1.42, 4.1.1.-
   Oxalosuccinate + H+ -> CO2 + 2-Oxoglutarate  (cytosol)
   Genes: bla:BLA_1290

7. Complex_II (rxn30643_c), EC 1.3.5.1
   Q + Succinate <-> QH2 + Fumarate  (cytosol)
   Genes: bla:BLA_0979 or bla:BLA_0980

Genes: bla:BLA_0712, bla:BLA_1290, bla:BLA_1337, bla:BLA_1338, bla:BLA_1071, bla:BLA_0979, bla:BLA_0980